Path2Models BMID000000141794: Carotenoid biosynthesis
Organism: Halanaerobium sp. (strain sapolanicus)
4 reactions and 2 genes.
The model assigns no subsystems; reactions are grouped by the KEGG pathway of their KEGG reaction, so a group may be only a fragment of its pathway. Arrows are two-way because the pipeline did not curate directions.

- 2 Farnesyl diphosphate ⇌ diphosphate(3-) + presqualene diphosphate in the intracellular. farnesyl-diphosphate:farnesyl-diphosphate farnesyltransferase (EC 2.5.1.-, 2.5.1.103, 2.5.1.21, 2.5.1.96), encoded by Halsa_0837 or MetaCyc_GHYV_841_MONOMER.
- diphosphate(3-) + all-trans-phytoene ⇌ (1R,2R,3R)-prephytoene diphosphate in the intracellular. prephytoene diphosphate:geranylgeranyl-diphosphate geranylgeranyltransferase (EC 2.5.1.32, 2.5.1.99), encoded by MetaCyc_GHYV_841_MONOMER.
- 2 Geranylgeranyl diphosphate ⇌ diphosphate(3-) + (1R,2R,3R)-prephytoene diphosphate in the intracellular. Geranylgeranyl-diphosphate:geranylgeranyl-diphosphate geranylgeranyltransferase (EC 2.5.1.32, 2.5.1.99), no gene assigned.
- diphosphate(3-) + 15-cis-phytoene ⇌ (1R,2R,3R)-prephytoene diphosphate in the intracellular. prephytoene diphosphate:geranylgeranyl-diphosphate geranylgeranyltransferase (EC 2.5.1.32), no gene assigned.